One subsystem of model_bp1 (SystemsBioinformatics/pub-data), a genome-scale metabolic model of an organism or community that the file does not name: 6 reactions and 9 genes.

1. R11319 (Thiamindiphosphate+ADP<=>Thiamintriphosphate+AMP)
   Thiamin diphosphate + ADP <-> Thiamin triphosphate + AMP  (C 00001)
   Genes: BP2769

2. R05636 (Pyruvate+D-Glyceraldehyde3-phosphate<=>1-Deoxy-D-xylulose5-phosphate+CO2)
   Pyruvate + D-Glyceraldehyde 3-phosphate <-> CO2 + 1-Deoxy-D-xylulose 5-phosphate  (C 00001)
   Genes: BP2798

3. R10247 (1-Deoxy-D-xylulose5-phosphate+Iminoglycine+Thiocarboxy-[sulfur-carrierprotein]<=>2-[(2R,5Z)-2-Carboxy-4-methylthiazol-5(2H)-ylidene]ethylphosphate+Sulfur-carrierprotein+2H2O)
   Thiocarboxy-[sulfur-carrier protein] + Iminoglycine + 1-Deoxy-D-xylulose 5-phosphate <-> 2-[(2R,5Z)-2-Carboxy-4-methylthiazol-5(2H)-ylidene]ethyl phosphate + Sulfur-carrier protein + 2 H2O  (C 00001)
   Genes: BP3597

4. R03472 (Aminoimidazoleribotide+S-Adenosyl-L-methionine<=>4-Amino-2-methyl-5-(phosphooxymethyl)pyrimidine+5'-Deoxyadenosine+L-Methionine+Formate+CO)
   S-Adenosyl-L-methionine + Aminoimidazole ribotide <-> L-Methionine + Formate + CO + 4-Amino-2-methyl-5-(phosphooxymethyl)pyrimidine + 5''-Deoxyadenosine  (C 00001)
   Genes: BP0206

5. R04509 (ATP+4-Amino-2-methyl-5-(phosphooxymethyl)pyrimidine<=>ADP+4-Amino-5-hydroxymethyl-2-methylpyrimidinediphosphate)
   ATP + 4-Amino-2-methyl-5-(phosphooxymethyl)pyrimidine <-> ADP + 4-Amino-5-hydroxymethyl-2-methylpyrimidine diphosphate  (C 00001)
   Genes: BP0317 or BP3598

6. R07460 ([Enzyme]-cysteine+L-Cysteine<=>[Enzyme]-S-sulfanylcysteine+L-Alanine)
   L-Cysteine + [Enzyme]-cysteine <-> L-Alanine + [Enzyme]-S-sulfanylcysteine  (C 00001)
   Genes: BP1842 or BP1799 or BP2350

Genes: BP2769, BP0317, BP3598, BP2798, BP0206, BP3597, BP1842, BP1799, BP2350

Subsystem: Thiamine metabolism